One subsystem of iRno_heart (BonnieDougherty/Cardiotoxicity), a genome-scale metabolic model of an organism or community that the file does not name: 214 reactions and 106 genes.

1. RCR10826, EC 2.4.1.-
   glucosylceramide pool + UDP-galactose → LacCer pool + UDP  (Golgi apparatus)
   Genes: 290638

2. RCR10827, EC 2.4.1.228
   LacCer pool + UDP-galactose → globotriaosylceramide + UDP  (Golgi apparatus)
   Genes: 63888

3. RCR10376, EC 2.4.1.79
   globotriaosylceramide + UDP-N-acetyl-D-galactosamine → globoside + UDP  (Golgi apparatus)
   Genes: 310508

4. RCR13090, EC 2.4.1.-
   globoside + UDP-galactose → galactosylgloboside + H+ + UDP  (Golgi apparatus)
   Genes: 288161

5. RCR13091, EC 2.4.1.-
   galactosylgloboside + UDP-N-acetylglucosamine → glcnac-gal-globoside + H+ + UDP  (Golgi apparatus)
   Genes: 290638

6. RCR13092, EC 2.4.1.-
   glcnac-gal-globoside + UDP-galactose → gal-glcnac-gal-globoside + UDP  (Golgi apparatus)
   Genes: 290638

7. RCR13093, EC 2.4.99.4
   CMP-Neu5Ac + galactosylgloboside → CMP + sialyl-galactosylgloboside  (Golgi apparatus)
   Genes: 64442 or 363040 or 362924

8. RCR13094, EC 2.4.99.-
   CMP-Neu5Ac + sialyl-galactosylgloboside → CMP + sialyl(1,3)-sialyl(2,6)-galactosylgloboside  (Golgi apparatus)
   Genes: 303692

9. RCR13095, EC 2.4.99.-
   CMP-Neu5Ac + sialyl-galactosylgloboside → CMP + sialyl(2,3)-sialyl(2,6)-galactosylgloboside  (Golgi apparatus)
   Genes: 303692

10. RCR13096, EC 2.4.99.8
   CMP-Neu5Ac + sialyl-galactosylgloboside → CMP + disialylgalactosylgloboside  (Golgi apparatus)
   Genes: 25280

11. RCR13126, EC 2.4.1.69
   galactosylgloboside + GDP-L-fucose → fucosyl-galactosylgloboside + GDP  (Golgi apparatus)
   Genes: 81919 or 58924 or 308586
   Evidence: PMID 2118655, 7876235

12. RCR13118, EC 2.4.1.-
   globoside + N-acetylgalactosamine → beta-GalNAc-globoside + H2O  (Golgi apparatus)
   Genes: 290638

13. RCR13119, EC 2.4.1.88
   globoside + UDP-N-acetyl-D-galactosamine → alpha-GalNAc-globoside + UDP  (Golgi apparatus)
   Genes: 246766
   Evidence: PMID 23240079, 23255552

14. RCR13136, EC 2.4.1.-
   globotriaosylceramide + UDP-galactose → galthcrm heparan sulfate + UDP  (Golgi apparatus)
   Genes: 290638

15. RCR13137, EC 2.4.1.-
   galthcrm heparan sulfate + UDP-galactose → galgalthcrm heparan sulfate + UDP  (Golgi apparatus)
   Genes: 290638

16. RCR13138, EC 2.4.1.-
   galgalthcrm heparan sulfate + UDP-galactose → galgalgalthcrm heparan sulfate + UDP  (Golgi apparatus)
   Genes: 290638

17. RCR13097, EC 2.4.1.92
   LacCer pool + UDP-N-acetyl-D-galactosamine → GA2 + UDP  (Golgi apparatus)
   Genes: 64828

18. RCR13098, EC 2.4.1.62
   GA2 + UDP-galactose → GA1 + UDP  (Golgi apparatus)
   Genes: 171079

19. RCR10174, EC 2.4.99.4
   CMP-Neu5Ac + GA1 → CMP + GM1b  (Golgi apparatus)
   Genes: 64442 or 363040 or 362924

20. RCR10377, EC 2.4.99.-, 2.4.99.7
   CMP-Neu5Ac + GM1b → CMP + GD1alpha  (Golgi apparatus)
   Genes: 29758 or 407765 or 407764 or 365984

21. RCR10378, EC 2.4.99.-
   CMP-Neu5Ac + GD1alpha → CMP + GT1aalpha  (Golgi apparatus)
   Genes: 303692

22. RCR13099, EC 2.4.99.-
   CMP-Neu5Ac + GT1aalpha → CMP + GQ1balpha  (Golgi apparatus)
   Genes: 303692

23. RCR13100, EC 2.4.99.-
   CMP-Neu5Ac + GM1b → CMP + GD1c  (Golgi apparatus)
   Genes: 364901

24. RCR13101, EC 2.4.99.-
   CMP-Neu5Ac + GA2 → CMP + GM2alpha  (Golgi apparatus)
   Genes: 303692

25. RCR10828, EC 2.4.1.-
   GM2alpha + UDP-galactose → GM1alpha + UDP  (Golgi apparatus)
   Genes: 290638

26. RCR13102, EC 2.4.99.-
   CMP-Neu5Ac + GM1alpha → CMP + GD1beta  (Golgi apparatus)
   Genes: 303692

27. RCR13111, EC 2.4.99.9
   CMP-Neu5Ac + LacCer pool → CMP + GM3  (Golgi apparatus)
   Genes: 83505

28. RCR13107
   CMP-Neu5Ac + GM3 → CMP + GD3  (Golgi apparatus)
   Genes: 25280

29. RCR10007, EC 2.4.99.-
   CMP-Neu5Ac + GD3 → CMP + GT3  (Golgi apparatus)
   Genes: 364901

30. RCR10829, EC 2.4.1.92
   GT3 + UDP-N-acetyl-D-galactosamine → GT2 + UDP  (Golgi apparatus)
   Genes: 64828

31. RCR13114, EC 2.4.1.62
   GT2 + UDP-galactose → GT1c + UDP  (Golgi apparatus)
   Genes: 171079

32. RCR13104, EC 2.4.99.-
   CMP-Neu5Ac + GT1c → CMP + GQ1c  (Golgi apparatus)
   Genes: 303692

33. RCR13105, EC 2.4.99.-
   CMP-Neu5Ac + GQ1c → CMP + GP1c  (Golgi apparatus)
   Genes: 303692

34. RCR13110, EC 2.4.99.-
   CMP-Neu5Ac + GQ1c → CMP + GP1calpha  (Golgi apparatus)
   Genes: 364901

35. RCR13128
   acetyl-CoA + GT3 → 9-O-acetylated-GT3 + CoA  (Golgi apparatus)
   Genes: 64018

36. RCR10379, EC 2.4.1.92
   GD3 + UDP-N-acetyl-D-galactosamine → GD2 + UDP  (Golgi apparatus)
   Genes: 64828

37. RCR13113, EC 2.4.1.62
   GD2 + UDP-galactose → GD1b + UDP  (Golgi apparatus)
   Genes: 171079

38. RCR13116, EC 2.4.99.4
   CMP-Neu5Ac + GD1b → CMP + GT1b  (Golgi apparatus)
   Genes: 64442 or 363040 or 362924

39. RCR13106, EC 2.4.99.-
   CMP-Neu5Ac + GT1b → CMP + GQ1balpha  (Golgi apparatus)
   Genes: 407765

40. RCR13108, EC 2.4.99.-
   CMP-Neu5Ac + GT1b → CMP + GQ1b  (Golgi apparatus)
   Genes: 364901

41. RCR13127
   acetyl-CoA + GD3 → 9-O-acetylated-GD3 + CoA  (Golgi apparatus)
   Genes: 64018

42. RCR13117, EC 2.4.1.92
   GM3 + UDP-N-acetyl-D-galactosamine → GM2 + UDP  (Golgi apparatus)
   Genes: 64828

43. RCR13112, EC 2.4.1.62
   GM2 + UDP-galactose → GM1 + UDP  (Golgi apparatus)
   Genes: 171079

44. RCR13115, EC 2.4.99.4
   CMP-Neu5Ac + GM1 → CMP + GD1a  (Golgi apparatus)
   Genes: 64442 or 363040 or 362924

45. RCR13103, EC 2.4.99.-
   CMP-Neu5Ac + GD1a → CMP + GT1aalpha  (Golgi apparatus)
   Genes: 407765

46. RCR13109, EC 2.4.99.-
   CMP-Neu5Ac + GD1a → CMP + GT1a  (Golgi apparatus)
   Genes: 364901

47. RCR10887, EC 2.4.1.45
   ceramide pool + UDP-galactose → D-galactosyl-N-acylsphingosine + UDP  (endoplasmic reticulum)
   Genes: 50555
   Evidence: PMID 9125199, 423891

48. RCR13077, EC 2.3.1.50
   palmitoyl-CoA + serine → 3-dehydrosphinganine + CO2 + CoA  (cytosol)
   Genes: 296188 and 361213 and 366697
   Evidence: PMID 17023427, 9363775, 17331073, 11242114, 10722674, 12704216, 1317856

49. RCR13078, EC 1.1.1.102
   3-dehydrosphinganine + H+ + NADPH → NADP+ + sphinganine  (cytosol)
   Genes: 360833
   Evidence: PMID 15328338, 1317856

50. RCR13079, EC 2.7.1.91
   ATP + sphinganine → ADP + sphinganine-1-phosphate  (cytosol)
   Genes: 170897 or 24309 or 308589
   Evidence: PMID 10947957, 10751414, 10802064, 11410609, 2061324

51. RCR13080, EC 3.1.3.4
   H2O + sphinganine-1-phosphate → Pi + sphinganine  (cytosol)
   Genes: 246115 or 192270 or 313977 or 362261 or 316737 or 64369
   Evidence: PMID 12411432, 12815058, 7575445

52. RCR13081, EC 2.3.1.24
   acyl-CoA-LD-SM pool + sphinganine → CoA + dihydroceramide pool  (cytosol)
   Genes: 306351 or 499174 or 310667 or 304208 or 366984 or 366065 or 290658
   Evidence: PMID 16793762, 16100120, 18165233, 1317856, 9655376

53. RCR10139
   dihydroceramide pool + FAD → ceramide pool + FADH2  (cytosol)
   Genes: 314438 or 58970
   Evidence: PMID 9188692

54. RCR10388, EC 2.4.1.45
   ceramide pool + UDP-galactose → D-galactosyl-N-acylsphingosine + UDP  (cytosol)
   Genes: 50555
   Evidence: PMID 9125199, 423891

55. RCR10888, EC 2.4.1.-
   D-galactosyl-N-acylsphingosine + UDP-galactose → digalactosylceramide + UDP  (cytosol)
   Evidence: PMID 7930586

56. RCR10824, EC 2.7.8.27
   ceramide pool + PC-LD pool → 1,2-diacylglycerol-LD-TAG pool + SM pool  (cytosol)
   Genes: 310849 or 353229
   Evidence: PMID 17449912, 14685263, 19233134, 4339164, 4817756, 17982138

57. RCR13089, EC 3.1.4.12
   H2O + SM pool → ceramide pool + phosphocholine  (cytosol)
   Genes: 83537 or 94338 or 303729 or 308909 or 303790
   Evidence: PMID 10823942, 12885774, 37279

58. RCR13084, EC 2.7.1.138
   ATP + ceramide pool → ADP + ceramide-1P pool  (cytosol)
   Genes: 300129
   Evidence: PMID 11956206

59. RCR13088, EC 3.1.3.4
   ceramide-1P pool + H2O → ceramide pool + Pi  (cytosol)
   Genes: 246115 or 192270 or 313977 or 362261 or 316737 or 314614 or 295401 or 309014 or 680466 or 64369 or 300443
   Evidence: PMID 8403799

60. RCR14562, EC 2.3.1.24
   ceramide pool + CoA → acyl-CoA-LD-SM pool + sphingosine  (cytosol)
   Genes: 306351 or 499174 or 310667 or 304208 or 366984 or 366065 or 290658
   Evidence: PMID 17713573, 1317856, 9655376

61. RCR14564, EC 2.7.1.91
   ATP + sphingosine → ADP + sphingosine-1-phosphate  (cytosol)
   Genes: 170897 or 24309 or 308589
   Evidence: PMID 10947957, 10751414, 10802064, 11410609, 2061324

62. RCR10825, EC 4.1.2.27
   sphingosine-1-phosphate → ethanolamine-phosphate + hexadecenal  (cytosol)
   Genes: 286896
   Evidence: PMID 18558101, 11018465, 2061324, 5432798

63. RCR14561, EC 4.1.2.27
   ethanolamine-phosphate + hexadecanal → sphinganine-1-phosphate  (cytosol)
   Genes: 286896
   Evidence: PMID 8558101, 11018465, 2061324, 5432798

64. RCR14566, EC 1.3.1.27
   H+ + hexadecenal + NADPH → hexadecanal + NADP+  (cytosol)

65. RCR14565, EC 3.1.3.4
   H2O + sphingosine-1-phosphate → Pi + sphingosine  (cytosol)
   Genes: 246115 or 192270 or 313977 or 362261 or 316737 or 64369
   Evidence: PMID 9705349

66. RCR14589, EC 2.4.1.23
   sphingosine + UDP-galactose ⇌ psychosine + UDP  (cytosol)

67. RCR13277, EC 2.8.2.11
   PAPS + psychosine ⇌ PAP + psychosine sulfate  (cytosol)
   Genes: 683713
   Evidence: PMID 1330860

68. RCR10213, EC 2.8.2.11
   LacCer pool + PAPS ⇌ lactosylceramide sulfate + PAP  (cytosol)
   Genes: 683713
   Evidence: PMID 1330860

69. RCR14563, EC 2.4.1.80
   ceramide pool + UDP-glucose → glucosylceramide pool + UDP  (cytosol)
   Genes: 83626
   Evidence: PMID 10856719

70. RCR13085, EC 3.2.1.45
   glucosylceramide pool + H2O → ceramide pool + glucose  (cytosol)
   Genes: 684536 or 298399 or 289687
   Evidence: PMID 12133002, 4475632, 5810070

71. RCR13279, EC 2.4.1.-
   glucosylceramide pool + UDP-galactose → LacCer pool + UDP  (cytosol)
   Genes: 290638
   Evidence: PMID 11172001

72. RCR10867, EC 2.4.1.92
   LacCer pool + UDP-N-acetyl-D-galactosamine → GA2 + UDP  (cytosol)
   Genes: 64828

73. RCR13198, EC 2.4.1.62
   GA2 + UDP-galactose → GA1 + UDP  (cytosol)
   Genes: 171079

74. RCR13199, EC 2.4.99.4
   CMP-Neu5Ac + GA1 → CMP + GM1b  (cytosol)
   Genes: 64442 or 363040 or 362924

75. RCR10868, EC 2.4.99.-, 2.4.99.7
   CMP-Neu5Ac + GM1b → CMP + GD1a  (cytosol)
   Genes: 29758 or 407765 or 407764 or 365984

76. RCR10871, EC 2.4.99.-
   CMP-Neu5Ac + GD1a → CMP + GT1aalpha  (cytosol)
   Genes: 407765

77. RCR10874, EC 2.4.99.8
   CMP-Neu5Ac + GD1a → CMP + GT1b  (cytosol)
   Genes: 25280

78. RCR10873, EC 2.4.99.-
   CMP-Neu5Ac + GT1b → CMP + GQ1balpha  (cytosol)
   Genes: 407765

79. RCR13214, EC 3.2.1.18
   GT1b + H2O → GD1b + Neu5Ac  (cytosol)
   Genes: 292073 and 24591 and 316033 and 296370

80. RCR13213, EC 2.4.99.4
   CMP-Neu5Ac + GD1b → CMP + GT1b  (cytosol)
   Genes: 64442 or 363040 or 362924

81. RCR13215, EC 2.4.99.-
   CMP-Neu5Ac + GT1b → CMP + GQ1b  (cytosol)
   Genes: 364901

82. RCR13216, EC 3.2.1.18
   GQ1b + H2O → GT1b + Neu5Ac  (cytosol)
   Genes: 292073 and 24591 and 316033 and 296370

83. RCR13209, EC 3.2.1.18
   GD1a + H2O → GM1 + Neu5Ac  (cytosol)
   Genes: 292073 and 24591 and 316033 and 296370

84. RCR13207, EC 3.2.1.23
   GM1 + H2O → galactose + GM2  (cytosol)
   Genes: 316033 and 116569 and 301525 and 102555172

85. RCR13205, EC 3.2.1.52
   GM2 + H2O → GM3 + N-acetylgalactosamine  (cytosol)
   Genes: 294673 or 300757 or 100216475

86. RCR10870, EC 3.2.1.18
   GM3 + H2O → LacCer pool + Neu5Ac  (cytosol)
   Genes: 292073 and 24591 and 316033 and 296370

87. RCR10869, EC 2.4.99.9
   CMP-Neu5Ac + LacCer pool → CMP + GM3  (cytosol)
   Genes: 83505

88. RCR10872, EC 2.4.99.8
   CMP-Neu5Ac + GM3 → CMP + GD3  (cytosol)
   Genes: 25280

89. RCR10830
   acetyl-CoA + GD3 → 9-O-acetylated-GD3 + CoA  (cytosol)
   Genes: 64018

90. RCR10875, EC 2.4.99.8, 2.4.99.-
   CMP-Neu5Ac + GD3 → CMP + GT3  (cytosol)
   Genes: 25280 or 364901

91. RCR10831
   acetyl-CoA + GT3 → 9-O-acetylated-GT3 + CoA  (cytosol)
   Genes: 64018

92. RCR13222, EC 2.4.1.92
   GT3 + UDP-N-acetyl-D-galactosamine → GT2 + UDP  (cytosol)
   Genes: 64828

93. RCR13223, EC 2.4.1.62
   GT2 + UDP-galactose → GT1c + UDP  (cytosol)
   Genes: 171079

94. RCR13224
   CMP-Neu5Ac + GT1c → CMP + GQ1c  (cytosol)
   Genes: 303692

95. RCR13211, EC 2.4.1.92
   GD3 + UDP-N-acetyl-D-galactosamine → GD2 + UDP  (cytosol)
   Genes: 64828

96. RCR13212, EC 2.4.1.62
   GD2 + UDP-galactose → GD1b + UDP  (cytosol)
   Genes: 171079

97. RCR13204, EC 2.4.1.92
   GM3 + UDP-N-acetyl-D-galactosamine → GM2 + UDP  (cytosol)
   Genes: 64828

98. RCR13206, EC 2.4.1.62
   GM2 + UDP-galactose → GM1 + UDP  (cytosol)
   Genes: 171079

99. RCR13208, EC 2.4.99.4
   CMP-Neu5Ac + GM1 → CMP + GD1a  (cytosol)
   Genes: 64442 or 363040 or 362924

100. RCR13210, EC 2.4.99.-
   CMP-Neu5Ac + GD1a → CMP + GT1a  (cytosol)
   Genes: 364901

101. RCR13221, EC 2.4.99.8
   CMP-Neu5Ac + GT1a → CMP + GQ1b  (cytosol)
   Genes: 25280

102. RCR13220, EC 2.4.99.8
   CMP-Neu5Ac + GM1 → CMP + GD1b  (cytosol)
   Genes: 25280

103. RCR13218, EC 3.2.1.18
   GM2 + H2O → GA2 + Neu5Ac  (cytosol)
   Genes: 292073 and 24591 and 316033 and 296370

104. RCR13202, EC 3.2.1.52
   GA2 + H2O → LacCer pool + N-acetylgalactosamine  (cytosol)
   Genes: 294673 or 300757 or 100216475

105. RCR10876, EC 2.4.1.228
   LacCer pool + UDP-galactose → globotriaosylceramide + UDP  (cytosol)
   Genes: 63888

106. RCR10877, EC 3.2.1.22
   globotriaosylceramide + H2O → galactose + LacCer pool  (cytosol)
   Genes: 363494

107. RCR10879, EC 2.4.1.206
   LacCer pool + UDP-N-acetylglucosamine → lc3Cer + UDP  (cytosol)
   Genes: 116740

108. RCR10880, EC 2.4.1.86
   lc3Cer + UDP-galactose → lc4Cer + UDP  (cytosol)
   Genes: 288161 or 366064 or 686081

109. RCR10385, EC 2.4.1.69
   GDP-L-fucose + lc4Cer → GDP + type I H glycolipid  (cytosol)
   Genes: 81919 or 58924 or 308586
   Evidence: PMID 2118655, 7876235

110. RCR10386, EC 2.4.1.65
   GDP-L-fucose + type I H glycolipid → GDP + Lewis (b) antigen  (cytosol)
   Genes: 58924
   Evidence: PMID 10545162

111. RCR13234, EC 2.4.1.40
   type I H glycolipid + UDP-N-acetyl-D-galactosamine → type I A glycolipid + UDP  (cytosol)
   Genes: 100301568 or 65270

112. RCR13236, EC 2.4.1.65
   GDP-L-fucose + type I A glycolipid → ALeb antigen + GDP  (cytosol)
   Genes: unknown gene
   Evidence: PMID 11179967 Closed in the default model.

113. RCR13235, EC 2.4.1.37
   type I H glycolipid + UDP-galactose → type I B glycolipid + UDP  (cytosol)
   Genes: 100301568 or 65270

114. RCR13229, EC 2.4.99.6
   CMP-Neu5Ac + lc4Cer → 3-isoLM1 + CMP  (cytosol)
   Genes: 362924
   Evidence: PMID 9178808, 8864835, 12668675, 15843597

115. RCR13230, EC 2.4.1.65
   3-isoLM1 + GDP-L-fucose → sialyl-Lewis (a) antigen + GDP  (cytosol)
   Genes: unknown gene
   Evidence: PMID 11179967 Closed in the default model.

116. RCR13231, EC 2.4.1.65
   GDP-L-fucose + lc4Cer → fuc-Lc4Cer + GDP  (cytosol)
   Genes: unknown gene
   Evidence: PMID 11179967 Closed in the default model.

117. RCR13232, EC 2.4.1.87
   lc4Cer + UDP-galactose → G00038 + UDP  (cytosol)
   Genes: 246766
   Evidence: PMID 23240079, 23255552

118. RCR13233, EC 2.4.1.69
   G00038 + GDP-L-fucose → GDP + type I B glycolipid  (cytosol)
   Genes: 81919 or 58924 or 308586
   Evidence: PMID 2118655, 7876235

119. RCR10881, EC 2.4.1.-
   lc3Cer + UDP-galactose → paragloboside + UDP  (cytosol)
   Genes: 303923 or 494342 or 24390 or 313536

120. RCR10882, EC 2.4.99.10
   CMP-Neu5Ac + paragloboside → CMP + sialyl-3-paragloboside  (cytosol)
   Genes: 304023

121. RCR10883, EC 2.4.99.8
   CMP-Neu5Ac + sialyl-3-paragloboside → 3,8-LD1 + CMP  (cytosol)
   Genes: 25280

122. RCR13238, EC 2.4.1.152, 2.4.1.-
   GDP-L-fucose + sialyl-3-paragloboside → GDP + IV3NeuAc,III3Fuc-nLc4Cer  (cytosol)
   Genes: 84597 or 296564 or 60670

123. RCR10884, EC 2.4.1.152, 2.4.1.65, 2.4.1.-
   GDP-L-fucose + paragloboside → GDP + III3Fuc-nLc4Cer  (cytosol)
   Genes: 84597 or 60670

124. RCR13239, EC 2.4.1.87
   paragloboside + UDP-galactose → nLc5Cer(G00051) + UDP  (cytosol)
   Genes: 246766
   Evidence: PMID 23240079, 23255552

125. RCR13240, EC 2.4.1.69
   GDP-L-fucose + nLc5Cer(G00051) → GDP + type II B antigen  (cytosol)
   Genes: 81919 or 58924 or 308586
   Evidence: PMID 2118655, 7876235

126. RCR13242, EC 2.4.1.69
   GDP-L-fucose + paragloboside → GDP + IV2Fuc-nLc4Cer  (cytosol)
   Genes: 81919 or 58924 or 308586
   Evidence: PMID 2118655, 7876235

127. RCR13241, EC 2.4.1.37
   IV2Fuc-nLc4Cer + UDP-galactose → type II B antigen + UDP  (cytosol)
   Genes: 100301568 or 65270

128. RCR13243, EC 2.4.1.40
   IV2Fuc-nLc4Cer + UDP-N-acetyl-D-galactosamine → type II A antigen + UDP  (cytosol)
   Genes: 100301568 or 65270

129. RCR13244, EC 2.4.1.-
   type II A antigen + UDP-galactose → G00057 + UDP  (cytosol)

130. RCR13245, EC 2.4.1.69
   G00057 + GDP-L-fucose → GDP + type III H glycolipid  (cytosol)
   Genes: 81919 or 58924 or 308586
   Evidence: PMID 2118655, 7876235

131. RCR13246, EC 2.4.1.40
   type III H glycolipid + UDP-N-acetyl-D-galactosamine → type III A glycolipid + UDP  (cytosol)
   Genes: 100301568 or 65270

132. RCR14588, EC 2.4.1.152, 2.4.1.-
   GDP-L-fucose + IV2Fuc-nLc4Cer → GDP + III3,IV2Fuc-nLc4Cer  (cytosol)
   Genes: 84597 or 296564 or 60670

133. RCR13247, EC 2.4.1.149, 2.4.1.-
   paragloboside + UDP-N-acetylglucosamine → nLc5Cer + UDP  (cytosol)
   Genes: 305571 or 288752 or 290638 or 293667 or 100911750

134. RCR13248, EC 2.4.1.-
   nLc5Cer + UDP-galactose → nLc6Cer + UDP  (cytosol)
   Genes: 303923 or 494342 or 24390 or 313536

135. RCR10387, EC 2.4.1.69
   GDP-L-fucose + nLc6Cer → GDP + VI2Fuc-nLc6  (cytosol)
   Genes: 81919 or 58924 or 308586
   Evidence: PMID 2118655, 7876235

136. RCR13256, EC 2.4.1.152, 2.4.1.65, 2.4.1.-
   GDP-L-fucose + VI2Fuc-nLc6 → G00081 + GDP  (cytosol)
   Genes: 84597 or 60670

137. RCR13257, EC 2.4.1.152, 2.4.1.65, 2.4.1.-
   G00081 + GDP-L-fucose → G00082 + GDP  (cytosol)
   Genes: 84597 or 60670

138. RCR13258, EC 2.4.1.37
   UDP-galactose + VI2Fuc-nLc6 → G00083 + UDP  (cytosol)
   Genes: 100301568 or 65270

139. RCR13259, EC 2.4.1.40
   UDP-N-acetyl-D-galactosamine + VI2Fuc-nLc6 → G00072 + UDP  (cytosol)
   Genes: 100301568 or 65270

140. RCR13260, EC 2.4.1.-
   G00072 + UDP-galactose → G00073 + UDP  (cytosol)

141. RCR13261, EC 2.4.1.69
   G00073 + GDP-L-fucose → G00074 + GDP  (cytosol)
   Genes: 81919 or 58924 or 308586
   Evidence: PMID 2118655, 7876235

142. RCR13262, EC 2.4.1.40
   G00074 + UDP-N-acetyl-D-galactosamine → type IIIAb + UDP  (cytosol)
   Genes: 100301568 or 65270

143. RCR13249, EC 2.4.1.149, 2.4.1.-
   nLc6Cer + UDP-N-acetylglucosamine → nLc7Cer + UDP  (cytosol)
   Genes: 305571 or 288752 or 290638 or 293667 or 100911750

144. RCR13250, EC 2.4.1.-
   nLc7Cer + UDP-galactose → nLc8Cer + UDP  (cytosol)
   Genes: 290638

145. RCR13251, EC 2.4.1.152, 2.4.1.65, 2.4.1.-
   GDP-L-fucose + nLc8Cer → G00084 + GDP  (cytosol)
   Genes: 84597 or 60670

146. RCR13252, EC 2.4.1.152, 2.4.1.65, 2.4.1.-
   G00084 + GDP-L-fucose → G00085 + GDP  (cytosol)
   Genes: 84597 or 60670

147. RCR13253, EC 2.4.1.152, 2.4.1.65, 2.4.1.-
   G00085 + GDP-L-fucose → G00086 + GDP  (cytosol)
   Genes: 84597 or 60670

148. RCR13254, EC 2.4.1.152, 2.4.1.65, 2.4.1.-
   GDP-L-fucose + nLc6Cer → GDP + V3Fuc-nLc6Cer  (cytosol)
   Genes: 84597 or 60670

149. RCR13255, EC 2.4.1.152, 2.4.1.65, 2.4.1.-
   GDP-L-fucose + V3Fuc-nLc6Cer → GDP + V3Fuc,III3Fuc-nLc6Cer  (cytosol)
   Genes: 84597 or 60670

150. RCR13263, EC 2.4.1.150
   nLc6Cer + UDP-N-acetylglucosamine → G00077 + UDP  (cytosol)
   Genes: 306860

151. RCR13264, EC 2.4.1.-
   G00077 + UDP-galactose → iso-nLc8Cer + UDP  (cytosol)

152. RCR13265, EC 2.4.1.69
   GDP-L-fucose + iso-nLc8Cer → GDP + monofucosyllactoisooctaosylceramide  (cytosol)
   Genes: 81919 or 58924 or 308586
   Evidence: PMID 2118655, 7876235

153. RCR13266, EC 2.4.1.69
   GDP-L-fucose + monofucosyllactoisooctaosylceramide → G00079 + GDP  (cytosol)
   Genes: 81919 or 58924 or 308586
   Evidence: PMID 2118655, 7876235

154. RCR13267, EC 2.4.99.10
   CMP-Neu5Ac + nLc6Cer → CMP + VI3NeuAc-nLc6Cer  (cytosol)
   Genes: 304023

155. RCR13268, EC 2.4.1.152, 2.4.1.65, 2.4.1.-
   GDP-L-fucose + nLc6Cer → GDP + III3Fuc-nLc6Cer  (cytosol)
   Genes: 84597 or 60670

156. RCR10878, EC 2.4.1.79
   globotriaosylceramide + UDP-N-acetyl-D-galactosamine → globoside + UDP  (cytosol)
   Genes: 310508

157. RCR10382, EC 2.4.1.-
   globoside + UDP-galactose → galactosylgloboside + UDP  (cytosol)
   Genes: 288161

158. RCR10383, EC 2.4.99.4
   CMP-Neu5Ac + galactosylgloboside → CMP + monosialylgalactosylgloboside  (cytosol)
   Genes: 64442 or 363040 or 362924

159. RCR13228, EC 2.4.99.8
   monosialylgalactosylgloboside + UDP-N-acetyl-D-galactosamine → UDP + V3(NeuAc)2-Gb5Cer  (cytosol)
   Genes: 25280

160. RCR10384, EC 2.4.1.69
   galactosylgloboside + GDP-L-fucose → GDP + globo-H  (cytosol)
   Genes: 81919 or 58924 or 308586
   Evidence: PMID 2118655, 7876235

161. RCR13225, EC 3.2.1.52
   globoside + H2O → globotriaosylceramide + N-acetylgalactosamine  (cytosol)
   Genes: 294673 or 300757 or 100216475

162. RCR13226, EC 2.4.1.88
   globoside + UDP-N-acetyl-D-galactosamine → IV3GalNAca-Gb4Cer + UDP  (cytosol)
   Genes: 246766
   Evidence: PMID 23240079, 23255552

163. RCR13227, EC 3.2.1.49
   H2O + IV3GalNAca-Gb4Cer → globoside + N-acetylgalactosamine  (cytosol)
   Genes: 315165

164. RCR13217, EC 2.4.99.9
   CMP-Neu5Ac + GA2 → CMP + GM2  (cytosol)
   Genes: 83505 or 303692

165. RCR13219, EC 2.4.99.8
   CMP-Neu5Ac + GM2 → CMP + GD2  (cytosol)
   Genes: 25280

166. RCR13203, EC 2.4.99.-
   CMP-Neu5Ac + GM1b → CMP + GD1c  (cytosol)
   Genes: 364901

167. RCR13200, EC 3.2.1.23
   GA1 + H2O → GA2 + galactose  (cytosol)
   Genes: 316033 and 116569 and 301525 and 102555172

168. RCR13201, EC 2.4.99.9
   CMP-Neu5Ac + GA1 → CMP + GM1  (cytosol)
   Genes: 83505

169. RCR13134
   H2O + SM pool → fatty acid-LD-TG1 pool + sphingosylphosphorylcholine  (cytosol)

170. RCR14572, EC 3.1.4.12
   H2O + sphingosylphosphorylcholine → phosphocholine + sphingosine  (cytosol)
   Genes: 83537 or 94338 or 303729 or 308909 or 303790

171. RCR13074, EC 1.14.-.-
   dihydroceramide pool + H+ + NADPH + O2 → H2O + NADP+ + phytoceramide pool  (cytosol)
   Genes: 314438 or 58970
   Evidence: PMID 15063729

172. RCR13075, EC 3.5.1.23
   H2O + phytoceramide pool → fatty acid-LD-SM pool + phytosphingosine  (cytosol)
   Genes: 114104 or 84431 or 313339 or 499210 or 301118
   Evidence: PMID 11356846

173. RCR13082, EC 3.5.1.23
   dihydroceramide pool + H2O ⇌ fatty acid-LD-SM pool + sphinganine  (cytosol)
   Genes: 114104 or 84431 or 313339 or 499210 or 301118
   Evidence: PMID 12133002, 4475632, 5810070

174. RCR13124
   acyl-CoA-LD-TG2 pool + sphinganine → CoA + dihydroceramide pool  (cytosol)

175. RCR13083, EC 1.14.-.-
   dihydroceramide pool + H+ + NADPH + O2 → ceramide pool + 2 H2O + NADP+  (cytosol)
   Genes: 314438 or 58970
   Evidence: PMID 11937514, 9188692, 16137923, 9312549, 9677340, 8449895, 10880336, 10722759

176. RCR13125
   dihydroceramide pool + NADP+ → ceramide pool + H+ + NADPH  (cytosol)
   Genes: 314438 or 58970
   Evidence: PMID 9188692

177. RCR13086, EC 2.7.8.3
   CDP-choline + ceramide pool + H+ ⇌ CMP + SM pool  (endoplasmic reticulum)
   Evidence: PMID 10856719, 13610834

178. RCR13129, EC 3.1.3.-
   H2O + sphinganine-1-phosphate → Pi + sphinganine  (endoplasmic reticulum)
   Genes: 81536
   Evidence: PMID 12815058

179. RCR13130, EC 3.1.3.-
   H2O + sphingosine-1-phosphate → Pi + sphingosine  (endoplasmic reticulum)
   Genes: 81536
   Evidence: PMID 12815058

180. RCR13131, EC 4.1.2.27
   sphinganine-1-phosphate → ethanolamine-phosphate + hexadecanal  (endoplasmic reticulum)
   Genes: 286896
   Evidence: PMID 11018465, 14570870

181. RCR13132, EC 4.1.2.27
   H2O + sphingosine-1-phosphate → ethanolamine-phosphate + palmitate  (endoplasmic reticulum)
   Genes: 286896

182. RCR13135, EC 2.4.1.80
   ceramide pool + UDP-glucose → glucosylceramide pool + UDP  (endoplasmic reticulum)
   Genes: 83626

183. RCR13087, EC 2.4.1.-
   glucosylceramide pool + UDP-galactose → LacCer pool + UDP  (endoplasmic reticulum)
   Genes: 290638
   Evidence: PMID 10856719

184. RCR13237, EC 2.4.1.65
   G00040 + GDP → GDP-L-fucose + type I B glycolipid  (cytosol)
   Genes: unknown gene
   Evidence: PMID 11179967 Closed in the default model.

185. RCR13269, EC 3.1.6.2
   dehydroepiandrosterone sulfate + H2O → dehydroepiandrosterone + sulfate  (cytosol)
   Genes: 24800

186. RCR13270, EC 3.1.4.12
   H2O + SM pool → ceramide pool + phosphocholine  (compartment l)
   Genes: 83537 or 94338 or 303729 or 308909 or 303790

187. RCR13122
   ceramide pool + H2O → fatty acid-LD-TG1 pool + sphingosine  (compartment l)
   Genes: 84431

188. RCR13274, EC 3.2.1.23
   GM1 + H2O → galactose + GM2  (compartment l)
   Genes: 316033 and 116569 and 301525 and 102555172

189. RCR13275
   GM2 + GM2A → GM2A-GM2  (compartment l)
   Genes: 282838

190. RCR13276, EC 3.2.1.52
   GM2A-GM2 + H2O → GM2A + GM3 + N-acetylgalactosamine  (compartment l)
   Genes: 294673 or 300757 or 100216475

191. RCR13273, EC 3.2.1.18
   GM3 + H2O → LacCer pool + Neu5Ac  (compartment l)
   Genes: 292073 and 24591 and 316033 and 296370

192. RCR13120, EC 3.2.1.23
   H2O + LacCer pool → galactose + glucosylceramide pool  (compartment l)
   Genes: 316033 and 116569 and 301525 and 102555172
   Evidence: PMID 11550799, 1755850, 1794986, 1953646, 2111707, 3143362, 39554, 7213753, 7575473, 8985184, 9020182, 9054950

193. RCR10885, EC 3.2.1.45
   glucosylceramide pool + H2O → ceramide pool + glucose  (compartment l)
   Genes: 684536 or 406170

194. RCR14567
   beta-GalNAc-globoside + UDP → globoside + UDP-N-acetyl-D-galactosamine  (compartment l)

195. RCR13272, EC 3.2.1.52
   globoside + H2O → globotriaosylceramide + N-acetylgalactosamine  (compartment l)
   Genes: 294673 or 300757 or 100216475

196. RCR13271, EC 3.2.1.52
   globotriaosylceramide + H2O → galactose + LacCer pool  (compartment l)
   Genes: 294673 or 300757 or 100216475

197. RCR14587, EC 2.4.1.79
   globotriaosylceramide + UDP-N-acetyl-D-galactosamine → globoside + UDP  (compartment l)
   Genes: 310508

198. RCR14568, EC 3.2.1.49
   alpha-GalNAc-globoside + UDP → globoside + UDP-N-acetyl-D-galactosamine  (compartment l)
   Genes: 315165

199. RCR14569
   H2O + sulfatide galactocerebroside → D-galactosyl-N-acylsphingosine + sulfate  (compartment l)
   Genes: 315222

200. RCR14570, EC 3.2.1.46
   D-galactosyl-N-acylsphingosine + H2O → ceramide pool + galactose  (compartment l)
   Genes: 314360
   Evidence: PMID 7601472

201. RCR14591, EC 2.8.2.11
   D-galactosyl-N-acylsphingosine + PAPS → PAP + sulfatide  (compartment l)
   Genes: 683713

202. RCR14590, EC 3.1.6.8
   H2O + sulfatide → D-galactosyl-N-acylsphingosine + sulfate  (compartment l)
   Genes: 315222 or 310326

203. RCR14592, EC 3.2.1.46
   D-galactosyl-N-acylsphingosine + H2O → ceramide pool + glucose  (compartment l)
   Genes: 314360

204. RCR14571, EC 3.2.1.22
   digalactosylceramide + H2O → D-galactosyl-N-acylsphingosine + galactose  (compartment l)
   Genes: 363494
   Evidence: PMID 11775551, 11828341, 15003450, 2836863

205. RCR14593, EC 3.2.1.18
   H2O + GM4 → D-galactosyl-N-acylsphingosine + Neu5Ac  (compartment l)
   Genes: 292073 and 24591 and 316033 and 296370

206. RCR14594, EC 3.2.1.46
   H2O + psychosine → galactose + sphingosine  (compartment l)
   Genes: 314360
   Evidence: PMID 8281145

207. RCR30515, EC 3.1.3.4
   H2O + sphingosine-1-phosphate → Pi + sphingosine  (compartment s)
   Genes: 192270 or 246115 or 64369
   Evidence: PMID 9705349

208. RCR10886, EC 2.4.1.45
   ceramide pool + UDP-galactose → D-galactosyl-N-acylsphingosine + UDP  (Golgi apparatus)
   Genes: 50555
   Evidence: PMID 9125199, 423891

209. RCR13121, EC 2.8.2.11
   D-galactosyl-N-acylsphingosine + PAPS → PAP + sulfatide galactocerebroside  (Golgi apparatus)
   Genes: 683713

210. RCR13278, EC 2.4.1.-
   D-galactosyl-N-acylsphingosine + UDP-galactose → digalactosylceramide + UDP  (Golgi apparatus)
   Evidence: PMID 7930586

211. RCR13123, EC 2.8.2.11
   digalactosylceramide + PAPS → digalactosylceramidesulfate + PAP  (Golgi apparatus)
   Genes: 683713

212. RCR13076, EC 2.7.8.27
   ceramide pool + PC-LD pool → 1,2-diacylglycerol-LD-TAG pool + SM pool  (Golgi apparatus)
   Genes: 310849 or 353229
   Evidence: PMID 17449912, 14976195, 14685263, 4339164, 4817756

213. RCR13133, EC 3.1.4.12
   H2O + SM pool → ceramide pool + phosphocholine  (Golgi apparatus)
   Genes: 94338

214. RCR14560, EC 3.5.1.23
   ceramide pool + CoA → acyl-CoA-LD-SM pool + sphingosine  (Golgi apparatus)
   Genes: 114104 or 84431 or 313339 or 301118
   Evidence: PMID 16940153

Subsystem: Sphingolipid metabolism